Amino sugar and nucleotide sugar metabolism in Lactiplantibacillus plantarum
Subsystem of Lactobacillus plantarum strain RI-408 (Tjmoutinho/Lactobacillus), a genome-scale metabolic model of Lactiplantibacillus plantarum. It holds 14 reactions and 15 genes.
The model file names no subsystems; reactions are grouped by the subsystem or pathway that their identifiers have in BiGG, VMH, KEGG or MetaCyc, so a group may be only a fragment of its pathway.

1. CDP-3,6-dideoxy-D-glucose 2-epimerase, EC 5.1.3.10
   CDPparatose <=> CDPtyvelose  (cytosol)
   Genes: 1590_._366_._peg_._497

2. N-Acetyl-D-glucosamine-6-phosphate amidohydrolase, EC 3.5.1.25
   H2O + N-Acetyl-D-glucosamine 6-phosphate <=> Acetate + D-Glucosamine phosphate  (cytosol)
   Genes: 1590_._366_._peg_._2914

3. D-glucosamine-6-phosphate aminohydrolase (ketol isomerizing), EC 3.5.99.6
   H2O + D-Glucosamine phosphate => NH3 + D-fructose-6-phosphate  (cytosol)
   Genes: 1590_._366_._peg_._2549

4. D-Glucosamine 1-phosphate 1,6-phosphomutase, EC 5.4.2.10
   D-Glucosamine1-phosphate <=> D-Glucosamine phosphate  (cytosol)
   Genes: 1590_._366_._peg_._275

5. N-Acetyl-D-glucosamine 6-phosphate 2-epimerase, EC 5.1.3.9
   N-Acetyl-D-glucosamine 6-phosphate <=> N-Acetylmannosamine 6-phosphate  (cytosol)
   Genes: 1590_._366_._peg_._942

6. ATP:N-acyl-D-mannosamine 6-phosphotransferase, EC 2.7.1.60
   ATP + N-Acetyl-D-mannosamine <=> ADP + H+ + N-Acetylmannosamine 6-phosphate  (cytosol)
   Genes: 1590_._366_._peg_._1122

7. UDP-N-acetylmuramate:NADP+ oxidoreductase, EC 1.1.1.158, 1.3.1.98
   NADP + UDP-MurNAc <=> NADPH + H+ + UDP-N-acetylglucosamine enolpyruvate  (cytosol)
   Genes: 1590_._366_._peg_._269

8. Phosphoenolpyruvate:UDP-N-acetyl-D-glucosamine 1-carboxyvinyl-transferase, EC 2.5.1.7
   UDP-N-acetylglucosamine + Phosphoenolpyruvate <=> Phosphate + UDP-N-acetylglucosamine enolpyruvate  (cytosol)
   Genes: 1590_._366_._peg_._323 or 1590_._366_._peg_._679

9. Acetyl-CoA:D-glucosamine-1-phosphate N-acetyltransferase, EC 2.3.1.157
   Acetyl-CoA + D-Glucosamine1-phosphate => CoA + H+ + N-Acetyl-D-glucosamine1-phosphate  (cytosol)
   Genes: 1590_._366_._peg_._341 and 1590_._366_._peg_._341

10. UTP:N-acetyl-alpha-D-glucosamine-1-phosphate uridylyltransferase, EC 2.7.7.23
   UTP + N-Acetyl-D-glucosamine1-phosphate <=> PPi + UDP-N-acetylglucosamine  (cytosol)
   Genes: (1590_._366_._peg_._341 and 1590_._366_._peg_._341) or 1590_._366_._peg_._653

11. UDP-N-acetyl-D-glucosamine 2-epimerase, EC 3.2.1.183, 5.1.3.14
   H2O + UDP-N-acetylglucosamine => UDP + N-Acetyl-D-mannosamine  (cytosol)
   Genes: 1590_._366_._peg_._497

12. UDP-N-acetyl-D-glucosamine 4-epimerase, EC 5.1.3.2, 5.1.3.7
   UDP-N-acetylglucosamine <=> UDP-N-acetyl-D-galactosamine  (cytosol)
   Genes: 1590_._366_._peg_._1478 or 1590_._366_._peg_._2844 or 1590_._366_._peg_._742

13. UDP-N-acetyl-D-glucosamine 2-epimerase, EC 5.1.3.14
   UDP-N-acetylglucosamine <=> UDP-N-acetyl-D-mannosamine  (cytosol)
   Genes: 1590_._366_._peg_._497

14. ATP:D-galacturonate 1-phosphotransferase, EC 2.7.1.44
   ATP + D-Galacturonate <=> ADP + H+ + D-Galacturonate 1-phosphate  (cytosol)
   Genes: 1590_._366_._peg_._2192